# Biosynthesis of secondary metabolites - Methyloceanibacter caenitepidi (part 2 of 2)
KEGG pathway mcg01110
Organism: Methyloceanibacter caenitepidi (Prokaryotes > Bacteria > Alphaproteobacteria > Methyloceanibacter)
Derived from the reference map by orthology, which does not show that the pathway is active here.
Only part of this genome's gene assignments is listed here.

[Further reactions]
trans,trans-Farnesyl diphosphate <=> di-trans,poly-cis-Undecaprenyl diphosphate. trans,trans-Farnesyl diphosphate + 8 Isopentenyl diphosphate <=> di-trans,poly-cis-Undecaprenyl diphosphate + 8 Diphosphate (R06447, EC 2.5.1.31). Catalysed by undecaprenyl diphosphate synthase: GL4_2094.
trans,trans-Farnesyl diphosphate <=> all-trans-Octaprenyl diphosphate. trans,trans-Farnesyl diphosphate + 5 Isopentenyl diphosphate <=> all-trans-Octaprenyl diphosphate + 5 Diphosphate (R09248, EC 2.5.1.90). Catalysed by octaprenyl-diphosphate synthase: GL4_1034.
Acyl-carrier protein + Malonyl-CoA <=> Malonyl-[acyl-carrier protein]. Malonyl-CoA + Acyl-carrier protein <=> CoA + Malonyl-[acyl-carrier protein] (R01626, EC 2.3.1.39). Catalysed by [acyl-carrier-protein] S-malonyltransferase: GL4_2166.
Acetyl-CoA <=> Malonyl-CoA. ATP + Acetyl-CoA + HCO3- <=> ADP + Orthophosphate + Malonyl-CoA (R00742, EC 6.4.1.2). Catalysed by acetyl-CoA carboxylase, biotin carboxylase subunit: GL4_1735; acetyl-CoA carboxylase carboxyl transferase subunit alpha: GL4_3290; acetyl-CoA carboxylase carboxyl transferase subunit beta: GL4_0562; acetyl-CoA carboxylase biotin carboxyl carrier protein: GL4_1736.
Acetate <=> Acetyl-CoA. ATP + Acetate + CoA <=> AMP + Diphosphate + Acetyl-CoA (R00235, EC 6.2.1.1). Catalysed by acetyl-CoA synthetase: GL4_0367.
Acetaldehyde <=> Acetate. Acetaldehyde + NADP+ + H2O <=> Acetate + NADPH + H+ (R00711, EC 1.2.1.-). Catalysed by aldehyde dehydrogenase: GL4_0813.
Malonyl-CoA <=> Dodecanoyl-[acyl-carrier protein]. Malonyl-CoA + Acetyl-CoA <=> Dodecanoyl-[acyl-carrier protein] (R11671). Catalysed by [acyl-carrier-protein] S-malonyltransferase: GL4_2166.
L-Aspartate <=> Oxaloacetate. L-Aspartate + 2-Oxoglutarate <=> Oxaloacetate + L-Glutamate (R00355, EC 2.6.1.1). Catalysed by aspartate aminotransferase: GL4_2621.
Pyruvate <=> Phosphoenolpyruvate. ATP + Pyruvate + H2O <=> AMP + Phosphoenolpyruvate + Orthophosphate (R00199, EC 2.7.9.2). Catalysed by pyruvate, water dikinase: GL4_1263.
Pyruvate <=> Phosphoenolpyruvate. ATP + Pyruvate <=> ADP + Phosphoenolpyruvate (R00200, EC 2.7.1.40). Catalysed by pyruvate kinase: GL4_3092.
Pyruvate <=> Acetyl-CoA. Pyruvate + CoA + NAD+ <=> Acetyl-CoA + CO2 + NADH + H+ (R00209, EC 1.2.1.104). Catalysed by pyruvate dehydrogenase E1 component subunit alpha: GL4_2132; pyruvate dehydrogenase E1 component subunit beta: GL4_2133; dihydrolipoyl dehydrogenase: GL4_2138; pyruvate dehydrogenase E2 component (dihydrolipoyllysine-residue acetyltransferase): GL4_2135.
Oxaloacetate <=> Phosphoenolpyruvate. GTP + Oxaloacetate <=> GDP + Phosphoenolpyruvate + CO2 (R00431, EC 4.1.1.32). Catalysed by phosphoenolpyruvate carboxykinase (GTP): GL4_0586.
Oxaloacetate <=> Phosphoenolpyruvate. ITP + Oxaloacetate <=> IDP + Phosphoenolpyruvate + CO2 (R00726, EC 4.1.1.32). Catalysed by phosphoenolpyruvate carboxykinase (GTP): GL4_0586.
Sinapyl alcohol <=> Syringyl lignin (R03919, EC 1.11.1.21). Catalysed by catalase-peroxidase: GL4_1566.
L-Tyrosine <=> 3-(4-Hydroxyphenyl)pyruvate. L-Tyrosine + 2-Oxoglutarate <=> 3-(4-Hydroxyphenyl)pyruvate + L-Glutamate (R00734, EC 2.6.1.1, 2.6.1.9). Catalysed by aspartate aminotransferase: GL4_2621; histidinol-phosphate aminotransferase: GL4_0020.
Coniferyl alcohol <=> Guaiacyl lignin (R02596, EC 1.11.1.21). Catalysed by catalase-peroxidase: GL4_1566.
4-Coumaryl alcohol <=> p-Hydroxyphenyl lignin (R04007, EC 1.11.1.21). Catalysed by catalase-peroxidase: GL4_1566.
Dimethylallyl diphosphate <=> tRNA containing 6-isopentenyladenosine. Dimethylallyl diphosphate + tRNA adenine <=> Diphosphate + tRNA containing 6-isopentenyladenosine (R01122, EC 2.5.1.75). Catalysed by tRNA dimethylallyltransferase: GL4_1609.
Dimethylallyl diphosphate <=> 1-Hydroxy-2-methyl-2-butenyl 4-diphosphate. Dimethylallyl diphosphate + 2 Oxidized ferredoxin + H2O <=> 1-Hydroxy-2-methyl-2-butenyl 4-diphosphate + 2 Reduced ferredoxin + 2 H+ (R08210, EC 1.17.7.4). Catalysed by 4-hydroxy-3-methylbut-2-en-1-yl diphosphate reductase: GL4_1004.
Menaquinone <=> Menaquinol. Menaquinone + H+ + NADH <=> Menaquinol + NAD+ (R02964, EC 1.6.5.2). Catalysed by NAD(P)H dehydrogenase (quinone): GL4_2741.
Phylloquinol <=> Phylloquinone. Phylloquinone + NADH + H+ <=> Phylloquinol + NAD+ (R03816, EC 1.6.5.2). Catalysed by NAD(P)H dehydrogenase (quinone): GL4_2741.
2-Oxoglutarate <=> Succinyl-CoA. 2-Oxoglutarate + CoA + NAD+ <=> Succinyl-CoA + CO2 + NADH + H+ (R08549, EC 1.2.1.105). Catalysed by 2-oxoglutarate dehydrogenase E1 component: GL4_0108; dihydrolipoyl dehydrogenase: GL4_2138; 2-oxoglutarate dehydrogenase E2 component (dihydrolipoamide succinyltransferase): GL4_0109.
L-Glutamate <=> 2-Oxoglutarate. 2 L-Glutamate + NADP+ <=> L-Glutamine + 2-Oxoglutarate + NADPH + H+ (R00114, EC 1.4.1.13). Catalysed by glutamate synthase (NADPH) small chain: GL4_3123.
L-Glutamate <=> L-Glutamyl 5-phosphate. ATP + L-Glutamate <=> ADP + L-Glutamyl 5-phosphate (R00239, EC 2.7.2.11). Catalysed by glutamate 5-kinase: GL4_0126.
L-Glutamate <=> N-Acetyl-L-glutamate. Acetyl-CoA + L-Glutamate <=> CoA + N-Acetyl-L-glutamate (R00259, EC 2.3.1.1). Catalysed by glutamate N-acetyltransferase / amino-acid N-acetyltransferase: GL4_3282.
N-Acetyl-L-glutamate <=> N-Acetyl-L-glutamate 5-phosphate. ATP + N-Acetyl-L-glutamate <=> ADP + N-Acetyl-L-glutamate 5-phosphate (R02649, EC 2.7.2.8). Catalysed by acetylglutamate kinase: GL4_0778.
Uroporphyrinogen I <=> Coproporphyrinogen I. Uroporphyrinogen I <=> Coproporphyrinogen I + 4 CO2 (R04972, EC 4.1.1.37). Catalysed by uroporphyrinogen decarboxylase: GL4_0323.
Heme <=> Heme O. Heme + H2O + trans,trans-Farnesyl diphosphate <=> Heme O + Diphosphate (R07411, EC 2.5.1.141). Catalysed by heme o synthase: GL4_0988.
Heme O <=> Heme A. Heme O + H2O + 2 Acceptor <=> Heme A + 2 Reduced acceptor (R07412, EC 1.17.99.9). Catalysed by heme a synthase: GL4_2002.
Heme <=> Biliverdin-IX-delta. Heme + 3 Reduced acceptor + 3 Oxygen <=> Biliverdin-IX-delta + CO + Fe2+ + 3 Acceptor + 3 H2O (R11816, EC 1.14.99.58). Catalysed by heme oxygenase (biliverdin-IX-beta and delta-forming): GL4_0585.
3-Phospho-D-glycerate <=> 3-Phospho-D-glyceroyl phosphate. ATP + 3-Phospho-D-glycerate <=> ADP + 3-Phospho-D-glyceroyl phosphate (R01512, EC 2.7.2.3). Catalysed by phosphoglycerate kinase: GL4_1649.
3-Phospho-D-glycerate <=> 3-Phosphonooxypyruvate. 3-Phospho-D-glycerate + NAD+ <=> 3-Phosphonooxypyruvate + NADH + H+ (R01513, EC 1.1.1.95). Catalysed by D-3-phosphoglycerate dehydrogenase / 2-oxoglutarate reductase: GL4_1320.
L-Serine <=> O-Phospho-L-serine. O-Phospho-L-serine + H2O <=> L-Serine + Orthophosphate (R00582, EC 3.1.3.3). Catalysed by phosphoserine phosphatase: GL4_1321.
O-Phospho-L-serine <=> 3-Phosphonooxypyruvate. O-Phospho-L-serine + 2-Oxoglutarate <=> 3-Phosphonooxypyruvate + L-Glutamate (R04173, EC 2.6.1.52). Catalysed by phosphoserine aminotransferase: GL4_2993.
L-Cystathionine <=> L-Homocysteine. L-Cystathionine + H2O <=> L-Homocysteine + Ammonia + Pyruvate (R01286, EC 4.4.1.13). Catalysed by cysteine-S-conjugate beta-lyase: GL4_2055.
2-(2'-Methylthio)ethylmalic acid <=> 3-(2'-Methylthio)ethylmalic acid (R08620, EC 4.2.1.170). Catalysed by 3-isopropylmalate/(R)-2-methylmalate dehydratase large subunit: GL4_0077.
2-Oxo-5-methylthiopentanoic acid <=> Homomethionine. 2-Oxo-5-methylthiopentanoic acid + L-Amino acid <=> Homomethionine + 2-Oxo acid (R08622, EC 2.6.1.-). Catalysed by branched-chain amino acid aminotransferase: GL4_2687.
D-Glycerate <=> 2-Phospho-D-glycerate. D-Glycerate + ATP <=> 2-Phospho-D-glycerate + ADP (R08572, EC 2.7.1.165). Catalysed by glycerate 2-kinase: GL4_3381.
2-Phospho-D-glycerate <=> Phosphoenolpyruvate. 2-Phospho-D-glycerate <=> Phosphoenolpyruvate + H2O (R00658, EC 4.2.1.11). Catalysed by enolase 1/2/3: GL4_2130.
2-Phospho-D-glycerate <=> 3-Phospho-D-glycerate (R01518, EC 5.4.2.11). Catalysed by 2,3-bisphosphoglycerate-dependent phosphoglycerate mutase: GL4_0197, GL4_0292.
Ammonia <=> L-Glutamine. L-Glutamine + H2O <=> L-Glutamate + Ammonia (R00256, EC 3.5.1.2, 6.3.5.5). Catalysed by glutaminase: GL4_1600; carbamoyl-phosphate synthase large subunit: GL4_1378; carbamoyl-phosphate synthase small subunit: GL4_1379; phosphoribosylformylglycinamidine synthase subunit PurQ / glutaminase: GL4_1701.
L-Proline <=> (S)-1-Pyrroline-5-carboxylate. L-Proline + NAD+ <=> (S)-1-Pyrroline-5-carboxylate + NADH + H+ (R01248, EC 1.5.1.2). Catalysed by pyrroline-5-carboxylate reductase: GL4_2693.
L-Proline <=> (S)-1-Pyrroline-5-carboxylate. L-Proline + NADP+ <=> (S)-1-Pyrroline-5-carboxylate + NADPH + H+ (R01251, EC 1.5.1.2). Catalysed by pyrroline-5-carboxylate reductase: GL4_2693.
L-Proline <=> (S)-1-Pyrroline-5-carboxylate. L-Proline + Quinone <=> (S)-1-Pyrroline-5-carboxylate + Hydroquinone (R01253, EC 1.5.5.2). Catalysed by RHH-type transcriptional regulator, proline utilization regulon repressor / proline dehydrogenase / delta 1-pyrroline-5-carboxylate dehydrogenase: GL4_2240.
ATP + Glycerol <=> ADP + sn-Glycerol 3-phosphate (R00847, EC 2.7.1.30). Catalysed by glycerol kinase: GL4_2367.
CDP-diacylglycerol <=> Phosphatidylserine. CDP-diacylglycerol + L-Serine <=> CMP + Phosphatidylserine (R01800, EC 2.7.8.8). Catalysed by CDP-diacylglycerol---serine O-phosphatidyltransferase: GL4_2461.
Phosphatidylserine <=> Phosphatidylethanolamine. Phosphatidylserine <=> Phosphatidylethanolamine + CO2 (R02055, EC 4.1.1.65). Catalysed by phosphatidylserine decarboxylase: GL4_2462.
Phosphatidylethanolamine <=> Phosphatidate. Phosphatidylethanolamine + H2O <=> Ethanolamine + Phosphatidate (R02051, EC 3.1.4.4). Catalysed by phospholipase D1/2: GL4_0147.
Phosphatidate <=> CDP-diacylglycerol. CTP + Phosphatidate <=> Diphosphate + CDP-diacylglycerol (R01799, EC 2.7.7.41). Catalysed by phosphatidate cytidylyltransferase: GL4_0045.
Phosphatidylcholine <=> Phosphatidate. Phosphatidylcholine + H2O <=> Phosphatidate + Choline (R01310, EC 3.1.4.4). Catalysed by phospholipase D1/2: GL4_0147.
Phosphatidate <=> 1-Acyl-sn-glycerol 3-phosphate. Phosphatidate + CoA <=> 1-Acyl-sn-glycerol 3-phosphate + Acyl-CoA (R02241, EC 2.3.1.51). Catalysed by 1-acyl-sn-glycerol-3-phosphate acyltransferase: GL4_0011.
1,2-Diacyl-sn-glycerol <=> Phosphatidate. ATP + 1,2-Diacyl-sn-glycerol <=> ADP + Phosphatidate (R02240, EC 2.7.1.107). Catalysed by diacylglycerol kinase (ATP): GL4_3012.
Phosphatidylethanolamine <=> Phosphatidyl-N-methylethanolamine. S-Adenosyl-L-methionine + Phosphatidylethanolamine <=> S-Adenosyl-L-homocysteine + Phosphatidyl-N-methylethanolamine (R02056, EC 2.1.1.17). Catalysed by phosphatidylethanolamine/phosphatidyl-N-methylethanolamine N-methyltransferase: GL4_2815.
Phosphatidyl-N-methylethanolamine <=> Phosphatidyl-N-dimethylethanolamine. S-Adenosyl-L-methionine + Phosphatidyl-N-methylethanolamine <=> S-Adenosyl-L-homocysteine + Phosphatidyl-N-dimethylethanolamine (R03424, EC 2.1.1.71). Catalysed by phosphatidylethanolamine/phosphatidyl-N-methylethanolamine N-methyltransferase: GL4_2815.
Phosphatidyl-N-dimethylethanolamine <=> Phosphatidylcholine. S-Adenosyl-L-methionine + Phosphatidyl-N-dimethylethanolamine <=> S-Adenosyl-L-homocysteine + Phosphatidylcholine (R01320, EC 2.1.1.71). Catalysed by phosphatidylethanolamine/phosphatidyl-N-methylethanolamine N-methyltransferase: GL4_2815.
ADP <=> ATP. ATP + NDP <=> ADP + Nucleoside triphosphate (R00331, EC 2.7.4.6). Catalysed by nucleoside-diphosphate kinase: GL4_2419.
L-Glutamate 5-semialdehyde <=> L-Glutamyl 5-phosphate. L-Glutamate 5-semialdehyde + Orthophosphate + NADP+ <=> L-Glutamyl 5-phosphate + NADPH + H+ (R03313, EC 1.2.1.41). Catalysed by glutamate-5-semialdehyde dehydrogenase: GL4_0125.
N-Acetyl-L-glutamate 5-semialdehyde <=> N-Acetyl-L-glutamate 5-phosphate. N-Acetyl-L-glutamate 5-semialdehyde + Orthophosphate + NADP+ <=> N-Acetyl-L-glutamate 5-phosphate + NADPH + H+ (R03443, EC 1.2.1.38). Catalysed by N-acetyl-gamma-glutamyl-phosphate reductase: GL4_2010.
L-Ornithine <=> Putrescine. L-Ornithine <=> Putrescine + CO2 (R00670, EC 4.1.1.17). Catalysed by ornithine decarboxylase: GL4_2511.
S-Adenosylmethioninamine + Putrescine <=> Spermidine. S-Adenosylmethioninamine + Putrescine <=> 5'-Methylthioadenosine + Spermidine (R01920, EC 2.5.1.16). Catalysed by spermidine synthase: GL4_0664.
sn-Glycerol 3-phosphate <=> Glycerone phosphate. sn-Glycerol 3-phosphate + NAD+ <=> Glycerone phosphate + NADH + H+ (R00842, EC 1.1.1.94). Catalysed by glycerol-3-phosphate dehydrogenase (NAD(P)+): GL4_0371.
sn-Glycerol 3-phosphate <=> Glycerone phosphate. sn-Glycerol 3-phosphate + NADP+ <=> Glycerone phosphate + NADPH + H+ (R00844, EC 1.1.1.94). Catalysed by glycerol-3-phosphate dehydrogenase (NAD(P)+): GL4_0371.
sn-Glycerol 3-phosphate <=> Glycerone phosphate. sn-Glycerol 3-phosphate + FAD <=> Glycerone phosphate + FADH2 (R00848, EC 1.1.5.3). Catalysed by glycerol-3-phosphate dehydrogenase: GL4_3134.
sn-Glycerol 3-phosphate <=> 1-Acyl-sn-glycerol 3-phosphate. Acyl phosphate + sn-Glycerol 3-phosphate <=> 1-Acyl-sn-glycerol 3-phosphate + Orthophosphate (R12241, EC 2.3.1.275). Catalysed by acyl phosphate:glycerol-3-phosphate acyltransferase: GL4_2218.
D-Ribulose 5-phosphate <=> D-Xylulose 5-phosphate (R01529, EC 5.1.3.1). Catalysed by ribulose-phosphate 3-epimerase: GL4_1331.
2-Polyprenyl-6-methoxyphenol <=> 2-Polyprenyl-6-methoxy-1,4-benzoquinone. 2-Polyprenyl-6-methoxyphenol + Oxygen <=> 2-Polyprenyl-6-methoxy-1,4-benzoquinone + H2O (R08773, EC 1.14.13.-). Catalysed by 2-octaprenyl-6-methoxyphenol hydroxylase: GL4_1925.
2-Polyprenyl-6-methoxy-1,4-benzoquinone <=> 2-Polyprenyl-3-methyl-6-methoxy-1,4-benzoquinone. 2-Polyprenyl-6-methoxy-1,4-benzoquinone + S-Adenosyl-L-methionine <=> 2-Polyprenyl-3-methyl-6-methoxy-1,4-benzoquinone + S-Adenosyl-L-homocysteine (R08774). Catalysed by demethylmenaquinone methyltransferase / 2-methoxy-6-polyprenyl-1,4-benzoquinol methylase: GL4_0687.
D-Fructose 6-phosphate <=> D-Fructose 1,6-bisphosphate. ATP + D-Fructose 6-phosphate <=> ADP + D-Fructose 1,6-bisphosphate (R00756, EC 2.7.1.11). Catalysed by ATP-dependent phosphofructokinase / diphosphate-dependent phosphofructokinase: GL4_0665.
D-Fructose 1,6-bisphosphate <=> Glycerone phosphate + D-Glyceraldehyde 3-phosphate (R01068, EC 4.1.2.13). Catalysed by fructose-bisphosphate aldolase, class I: GL4_2760.
D-Glyceraldehyde 3-phosphate <=> Glycerone phosphate (R01015, EC 5.3.1.1). Catalysed by triosephosphate isomerase (TIM): GL4_2116.
D-Glyceraldehyde 3-phosphate <=> 3-Phospho-D-glyceroyl phosphate. D-Glyceraldehyde 3-phosphate + Orthophosphate + NAD+ <=> 3-Phospho-D-glyceroyl phosphate + NADH + H+ (R01061, EC 1.2.1.12). Catalysed by glyceraldehyde 3-phosphate dehydrogenase (phosphorylating): GL4_1648.
D-Glyceraldehyde 3-phosphate + D-Fructose 6-phosphate <=> D-Erythrose 4-phosphate + D-Xylulose 5-phosphate. D-Fructose 6-phosphate + D-Glyceraldehyde 3-phosphate <=> D-Erythrose 4-phosphate + D-Xylulose 5-phosphate (R01067, EC 2.2.1.1). Catalysed by transketolase: GL4_1341.
D-Glyceraldehyde 3-phosphate + Sedoheptulose 7-phosphate <=> D-Xylulose 5-phosphate + D-Ribose 5-phosphate. Sedoheptulose 7-phosphate + D-Glyceraldehyde 3-phosphate <=> D-Ribose 5-phosphate + D-Xylulose 5-phosphate (R01641, EC 2.2.1.1). Catalysed by transketolase: GL4_1341.
D-Ribose 5-phosphate <=> 5-Phospho-alpha-D-ribose 1-diphosphate. ATP + D-Ribose 5-phosphate <=> AMP + 5-Phospho-alpha-D-ribose 1-diphosphate (R01049, EC 2.7.6.1). Catalysed by ribose-phosphate pyrophosphokinase: GL4_2700.
D-Ribose 5-phosphate <=> D-Ribulose 5-phosphate (R01056, EC 5.3.1.6). Catalysed by ribose 5-phosphate isomerase A: GL4_2479.
D-Glyceraldehyde 3-phosphate + Sedoheptulose 7-phosphate <=> D-Erythrose 4-phosphate + D-Fructose 6-phosphate. Sedoheptulose 7-phosphate + D-Glyceraldehyde 3-phosphate <=> D-Erythrose 4-phosphate + D-Fructose 6-phosphate (R08575, EC 2.2.1.2). Catalysed by transaldolase: GL4_1337.
D-Fructose 6-phosphate <=> D-Fructose 1,6-bisphosphate. D-Fructose 1,6-bisphosphate + H2O <=> D-Fructose 6-phosphate + Orthophosphate (R00762, EC 3.1.3.11). Catalysed by fructose-1,6-bisphosphatase II: GL4_1645; fructose-1,6-bisphosphatase II / sedoheptulose-1,7-bisphosphatase: GL4_2015.
D-Fructose 6-phosphate <=> D-Fructose 1,6-bisphosphate. Diphosphate + D-Fructose 6-phosphate <=> Orthophosphate + D-Fructose 1,6-bisphosphate (R00764, EC 2.7.1.90). Catalysed by ATP-dependent phosphofructokinase / diphosphate-dependent phosphofructokinase: GL4_0665.
2-Oxoadipate <=> Glutaryl-CoA. 2-Oxoadipate + CoA + NAD+ <=> Glutaryl-CoA + CO2 + NADH + H+ (R01933, EC 1.2.1.-). Catalysed by dihydrolipoyl dehydrogenase: GL4_2138; 2-oxoglutarate dehydrogenase E2 component (dihydrolipoamide succinyltransferase): GL4_0109.
Indole <=> L-Tryptophan. L-Serine + Indole <=> L-Tryptophan + H2O (R00674, EC 4.2.1.20). Catalysed by tryptophan synthase alpha chain: GL4_0561; tryptophan synthase beta chain: GL4_0560.
S-Adenosyl-L-methionine <=> S-Adenosylmethioninamine. S-Adenosyl-L-methionine + H+ <=> S-Adenosylmethioninamine + CO2 (R00178, EC 4.1.1.50). Catalysed by S-adenosylmethionine decarboxylase: GL4_0663.
Agmatine <=> N-Carbamoylputrescine. Agmatine + H2O <=> N-Carbamoylputrescine + Ammonia (R01416, EC 3.5.3.12). Catalysed by agmatine deiminase: GL4_2768.
Propanoyl-CoA <=> (S)-Methylmalonyl-CoA. ATP + Propanoyl-CoA + HCO3- <=> ADP + Orthophosphate + (S)-Methylmalonyl-CoA (R01859, EC 6.4.1.3). Catalysed by propionyl-CoA carboxylase alpha subunit: GL4_2263; propionyl-CoA carboxylase beta subunit: GL4_2276.
Prephenate <=> 3-(4-Hydroxyphenyl)pyruvate. Prephenate + NAD+ <=> 3-(4-Hydroxyphenyl)pyruvate + CO2 + NADH + H+ (R01728, EC 1.3.1.12). Catalysed by cyclohexadieny/prephenate dehydrogenase: GL4_0021.
Isocitrate <=> Oxalosuccinate. Isocitrate + NADP+ <=> Oxalosuccinate + NADPH + H+ (R01899, EC 1.1.1.42). Catalysed by isocitrate dehydrogenase: GL4_1694.
Oxalosuccinate <=> 2-Oxoglutarate. Oxalosuccinate <=> 2-Oxoglutarate + CO2 (R00268, EC 1.1.1.42). Catalysed by isocitrate dehydrogenase: GL4_1694.
(S)-Malate <=> Fumarate. (S)-Malate <=> Fumarate + H2O (R01082, EC 4.2.1.2). Catalysed by fumarate hydratase, class II: GL4_1597.
D-Glucose 1-phosphate <=> alpha-D-Glucose 6-phosphate (R00959, EC 5.4.2.2). Catalysed by phosphomannomutase / phosphoglucomutase: GL4_2526.
alpha-D-Glucose 6-phosphate <=> beta-D-Glucose 6-phosphate (R02739, EC 5.3.1.9). Catalysed by glucose-6-phosphate isomerase: GL4_1336.
beta-D-Glucose 6-phosphate <=> D-Glucono-1,5-lactone 6-phosphate. beta-D-Glucose 6-phosphate + NADP+ <=> D-Glucono-1,5-lactone 6-phosphate + NADPH + H+ (R02736, EC 1.1.1.363, 1.1.1.49). Catalysed by glucose-6-phosphate 1-dehydrogenase: GL4_1339.
D-Glucono-1,5-lactone 6-phosphate <=> 6-Phospho-D-gluconate. D-Glucono-1,5-lactone 6-phosphate + H2O <=> 6-Phospho-D-gluconate (R02035, EC 3.1.1.31). Catalysed by 6-phosphogluconolactonase: GL4_1330.
6-Phospho-D-gluconate <=> D-Ribulose 5-phosphate. 6-Phospho-D-gluconate + NADP+ <=> D-Ribulose 5-phosphate + CO2 + NADPH + H+ (R01528, EC 1.1.1.44). Catalysed by 6-phosphogluconate dehydrogenase: GL4_1340.
6-Phospho-D-gluconate <=> D-Ribulose 5-phosphate. 6-Phospho-D-gluconate + NAD+ <=> D-Ribulose 5-phosphate + CO2 + NADH + H+ (R10221, EC 1.1.1.343). Catalysed by 6-phosphogluconate dehydrogenase: GL4_1340.
beta-D-Glucose 6-phosphate <=> D-Glucono-1,5-lactone 6-phosphate. beta-D-Glucose 6-phosphate + NAD+ <=> D-Glucono-1,5-lactone 6-phosphate + NADH + H+ (R10907, EC 1.1.1.363). Catalysed by glucose-6-phosphate 1-dehydrogenase: GL4_1339.
alpha-D-Glucose 6-phosphate <=> beta-D-Fructose 6-phosphate (R02740, EC 5.3.1.9). Catalysed by glucose-6-phosphate isomerase: GL4_1336.
alpha-D-Glucose 6-phosphate <=> D-Fructose 6-phosphate (R13199, EC 5.3.1.9). Catalysed by glucose-6-phosphate isomerase: GL4_1336.
D-Glucose 1-phosphate <=> D-Glucose 6-phosphate (R08639, EC 5.4.2.2). Catalysed by phosphomannomutase / phosphoglucomutase: GL4_2526.
D-Glucose 6-phosphate <=> D-Glucose. ATP + D-Glucose <=> ADP + D-Glucose 6-phosphate (R00299, EC 2.7.1.2). Catalysed by glucokinase: GL4_1373.
D-Glucono-1,5-lactone <=> D-Gluconic acid. D-Glucono-1,5-lactone + H2O <=> D-Gluconic acid (R01519, EC 3.1.1.17). Catalysed by gluconolactonase: GL4_1419.
D-Glucose 6-phosphate <=> D-Fructose 6-phosphate (R00771, EC 5.3.1.9). Catalysed by glucose-6-phosphate isomerase: GL4_1336.
Starch <=> D-Glucose 1-phosphate. Starch + Orthophosphate <=> Amylose + D-Glucose 1-phosphate (R02111, EC 2.4.1.1). Catalysed by 4-alpha-glucanotransferase: GL4_2753.
Starch <=> Maltose + Dextrin. Starch <=> Dextrin + Maltose (R02112, EC 3.2.1.1). Catalysed by maltose alpha-D-glucosyltransferase / alpha-amylase: GL4_2750.
Maltodextrin <=> Maltose. Maltodextrin + H2O <=> Maltose (R11262, EC 3.2.1.1). Catalysed by maltose alpha-D-glucosyltransferase / alpha-amylase: GL4_2750.
L-Homoserine <=> O-Succinyl-L-homoserine. Succinyl-CoA + L-Homoserine <=> CoA + O-Succinyl-L-homoserine (R01777, EC 2.3.1.46). Catalysed by homoserine O-acetyltransferase/O-succinyltransferase: GL4_0792.
O-Succinyl-L-homoserine <=> Succinate + L-Cystathionine. O-Succinyl-L-homoserine + L-Cysteine <=> L-Cystathionine + Succinate (R03260, EC 2.5.1.48). Catalysed by cystathionine gamma-synthase: GL4_1139.
Succinate <=> Succinyl-CoA. ATP + Succinate + CoA <=> ADP + Orthophosphate + Succinyl-CoA (R00405, EC 6.2.1.5). Catalysed by succinyl-CoA synthetase alpha subunit: GL4_0107; succinyl-CoA synthetase beta subunit: GL4_0106.
Succinate <=> Fumarate. Quinone + Succinate <=> Hydroquinone + Fumarate (R02164, EC 1.3.5.1). Catalysed by succinate dehydrogenase flavoprotein subunit: GL4_0100; succinate dehydrogenase iron-sulfur subunit: GL4_0101; succinate dehydrogenase cytochrome b subunit: GL4_0098; succinate dehydrogenase membrane anchor subunit: GL4_0099.
Penicillin <=> Penicilloic acid. Penicillin + H2O <=> Penicilloic acid (R06363, EC 3.5.2.6). Catalysed by beta-lactamase class A: GL4_1374.
Fe-coproporphyrin III <=> Coproporphyrin III. Fe-coproporphyrin III + 2 H+ <=> Coproporphyrin III + Fe2+ (R11329, EC 4.99.1.9). Catalysed by protoporphyrin/coproporphyrin ferrochelatase: GL4_3139.
Aminofructose 6-phosphate <=> Iminoerythrose 4-phosphate. Aminofructose 6-phosphate + D-Ribose 5-phosphate <=> Iminoerythrose 4-phosphate + Sedoheptulose 7-phosphate (R06590, EC 2.2.1.1). Catalysed by transketolase: GL4_1341.
AMP <=> ADP. ATP + AMP <=> 2 ADP (R00127, EC 2.7.4.3). Catalysed by adenylate kinase: GL4_2287.
IMP <=> 1-(5'-Phosphoribosyl)-5-formamido-4-imidazolecarboxamide. IMP + H2O <=> 1-(5'-Phosphoribosyl)-5-formamido-4-imidazolecarboxamide (R01127, EC 3.5.4.10). Catalysed by phosphoribosylaminoimidazolecarboxamide formyltransferase / IMP cyclohydrolase: GL4_0361.
IMP <=> Xanthosine 5'-phosphate. IMP + NAD+ + H2O <=> Xanthosine 5'-phosphate + NADH + H+ (R01130, EC 1.1.1.205). Catalysed by IMP dehydrogenase: GL4_2440.
Xanthosine 5'-phosphate <=> Xanthine. Xanthosine 5'-phosphate + Diphosphate <=> Xanthine + 5-Phospho-alpha-D-ribose 1-diphosphate (R02142, EC 2.4.2.8). Catalysed by hypoxanthine phosphoribosyltransferase: GL4_0006.
Xanthosine 5'-phosphate <=> Xanthosine. Xanthosine 5'-phosphate + H2O <=> Xanthosine + Orthophosphate (R02719, EC 3.1.3.5). Catalysed by 5'/3'-nucleotidase: GL4_1830.
Sulfate <=> Adenylyl sulfate. ATP + Sulfate <=> Diphosphate + Adenylyl sulfate (R00529, EC 2.7.7.4). Catalysed by bifunctional enzyme CysN/CysC: GL4_2459; sulfate adenylyltransferase subunit 1: GL4_0888; sulfate adenylyltransferase subunit 2: GL4_2037, GL4_2460.
N-Acetylornithine <=> L-Ornithine. N-Acetylornithine + H2O <=> Acetate + L-Ornithine (R00669, EC 3.5.1.16). Catalysed by acetylornithine deacetylase: GL4_0839.
Ethanol <=> Acetaldehyde. Ethanol + NAD+ <=> Acetaldehyde + NADH + H+ (R00754, EC 1.1.1.1). Catalysed by alcohol dehydrogenase, propanol-preferring: GL4_0818.
5-Phosphoribosylamine <=> 5-Phospho-alpha-D-ribose 1-diphosphate. 5-Phosphoribosylamine + Diphosphate + L-Glutamate <=> L-Glutamine + 5-Phospho-alpha-D-ribose 1-diphosphate + H2O (R01072, EC 2.4.2.14). Catalysed by amidophosphoribosyltransferase: GL4_2176.
L-Leucine <=> 4-Methyl-2-oxopentanoate. L-Leucine + 2-Oxoglutarate <=> 4-Methyl-2-oxopentanoate + L-Glutamate (R01090, EC 2.6.1.42). Catalysed by branched-chain amino acid aminotransferase: GL4_2687.
alpha-D-Glucose <=> beta-D-Glucose (R01602, EC 5.1.3.3). Catalysed by aldose 1-epimerase: GL4_2771.
beta-D-Glucose <=> beta-D-Glucose 6-phosphate. ATP + beta-D-Glucose <=> ADP + beta-D-Glucose 6-phosphate (R01600, EC 2.7.1.2). Catalysed by glucokinase: GL4_1373.
Apo-[acyl-carrier protein] <=> Acyl-carrier protein. CoA + Apo-[acyl-carrier protein] <=> Adenosine 3',5'-bisphosphate + Acyl-carrier protein (R01625, EC 2.7.8.7). Catalysed by holo-[acyl-carrier protein] synthase: GL4_1951.
alpha-D-Glucose <=> alpha-D-Glucose 6-phosphate. ATP + alpha-D-Glucose <=> ADP + alpha-D-Glucose 6-phosphate (R01786, EC 2.7.1.2). Catalysed by glucokinase: GL4_1373.
(S)-3-Hydroxybutanoyl-CoA <=> Acetoacetyl-CoA. (S)-3-Hydroxybutanoyl-CoA + NAD+ <=> Acetoacetyl-CoA + NADH + H+ (R01975, EC 1.1.1.35). Catalysed by 3-hydroxyacyl-CoA dehydrogenase / enoyl-CoA hydratase / 3-hydroxybutyryl-CoA epimerase: GL4_1718.
N-Acetylornithine <=> N-Acetyl-L-glutamate 5-semialdehyde. N-Acetylornithine + 2-Oxoglutarate <=> N-Acetyl-L-glutamate 5-semialdehyde + L-Glutamate (R02283, EC 2.6.1.11). Catalysed by acetylornithine/N-succinyldiaminopimelate aminotransferase: GL4_0836.
(S)-3-Hydroxybutanoyl-CoA <=> Crotonoyl-CoA. (S)-3-Hydroxybutanoyl-CoA <=> Crotonoyl-CoA + H2O (R03026, EC 4.2.1.17). Catalysed by enoyl-CoA hydratase: GL4_0685; 3-hydroxyacyl-CoA dehydrogenase / enoyl-CoA hydratase / 3-hydroxybutyryl-CoA epimerase: GL4_1718.
5-Phosphoribosylamine <=> 5'-Phosphoribosylglycinamide. ATP + 5-Phosphoribosylamine + Glycine <=> ADP + Orthophosphate + 5'-Phosphoribosylglycinamide (R04144, EC 6.3.4.13). Catalysed by phosphoribosylamine---glycine ligase: GL4_0967.
5'-Phosphoribosylglycinamide <=> 5'-Phosphoribosyl-N-formylglycinamide. 10-Formyltetrahydrofolate + 5'-Phosphoribosylglycinamide <=> Tetrahydrofolate + 5'-Phosphoribosyl-N-formylglycinamide (R04325, EC 2.1.2.2). Catalysed by phosphoribosylglycinamide formyltransferase 1: GL4_2415.
5'-Phosphoribosyl-N-formylglycinamide <=> 2-(Formamido)-N1-(5'-phosphoribosyl)acetamidine. ATP + 5'-Phosphoribosyl-N-formylglycinamide + L-Glutamine + H2O <=> ADP + Orthophosphate + 2-(Formamido)-N1-(5'-phosphoribosyl)acetamidine + L-Glutamate (R04463, EC 6.3.5.3). Catalysed by phosphoribosylformylglycinamidine synthase subunit PurS: GL4_1702; phosphoribosylformylglycinamidine synthase subunit PurQ / glutaminase: GL4_1701; phosphoribosylformylglycinamidine synthase subunit PurL: GL4_1700.
2-(Formamido)-N1-(5'-phosphoribosyl)acetamidine <=> Aminoimidazole ribotide. ATP + 2-(Formamido)-N1-(5'-phosphoribosyl)acetamidine <=> ADP + Orthophosphate + Aminoimidazole ribotide (R04208, EC 6.3.3.1). Catalysed by phosphoribosylformylglycinamidine cyclo-ligase: GL4_2414.
Aminoimidazole ribotide <=> 5-Carboxyamino-1-(5-phospho-D-ribosyl)imidazole. ATP + Aminoimidazole ribotide + HCO3- <=> ADP + Orthophosphate + 5-Carboxyamino-1-(5-phospho-D-ribosyl)imidazole (R07404, EC 6.3.4.18). Catalysed by 5-(carboxyamino)imidazole ribonucleotide synthase: GL4_3069.
5-Carboxyamino-1-(5-phospho-D-ribosyl)imidazole <=> 1-(5-Phospho-D-ribosyl)-5-amino-4-imidazolecarboxylate (R07405, EC 5.4.99.18). Catalysed by 5-(carboxyamino)imidazole ribonucleotide mutase: GL4_3068.
1-(5-Phospho-D-ribosyl)-5-amino-4-imidazolecarboxylate <=> 1-(5'-Phosphoribosyl)-5-amino-4-(N-succinocarboxamide)-imidazole. ATP + 1-(5-Phospho-D-ribosyl)-5-amino-4-imidazolecarboxylate + L-Aspartate <=> ADP + Orthophosphate + 1-(5'-Phosphoribosyl)-5-amino-4-(N-succinocarboxamide)-imidazole (R04591, EC 6.3.2.6). Catalysed by phosphoribosylaminoimidazole-succinocarboxamide synthase: GL4_1703.
1-(5'-Phosphoribosyl)-5-amino-4-(N-succinocarboxamide)-imidazole <=> 1-(5'-Phosphoribosyl)-5-amino-4-imidazolecarboxamide. 1-(5'-Phosphoribosyl)-5-amino-4-(N-succinocarboxamide)-imidazole <=> Fumarate + 1-(5'-Phosphoribosyl)-5-amino-4-imidazolecarboxamide (R04559, EC 4.3.2.2). Catalysed by adenylosuccinate lyase: GL4_1707.
1-(5'-Phosphoribosyl)-5-amino-4-imidazolecarboxamide <=> 1-(5'-Phosphoribosyl)-5-formamido-4-imidazolecarboxamide. 10-Formyltetrahydrofolate + 1-(5'-Phosphoribosyl)-5-amino-4-imidazolecarboxamide <=> Tetrahydrofolate + 1-(5'-Phosphoribosyl)-5-formamido-4-imidazolecarboxamide (R04560, EC 2.1.2.3). Catalysed by phosphoribosylaminoimidazolecarboxamide formyltransferase / IMP cyclohydrolase: GL4_0361.
(2S,3S)-3-Hydroxy-2-methylbutanoyl-CoA <=> 2-Methylacetoacetyl-CoA. (2S,3S)-3-Hydroxy-2-methylbutanoyl-CoA + NAD+ <=> 2-Methylacetoacetyl-CoA + NADH + H+ (R04203, EC 1.1.1.35). Catalysed by 3-hydroxyacyl-CoA dehydrogenase / enoyl-CoA hydratase / 3-hydroxybutyryl-CoA epimerase: GL4_1718.
(2S,3S)-3-Hydroxy-2-methylbutanoyl-CoA <=> 2-Methylbut-2-enoyl-CoA. (2S,3S)-3-Hydroxy-2-methylbutanoyl-CoA <=> 2-Methylbut-2-enoyl-CoA + H2O (R04204, EC 4.2.1.17). Catalysed by enoyl-CoA hydratase: GL4_0685; 3-hydroxyacyl-CoA dehydrogenase / enoyl-CoA hydratase / 3-hydroxybutyryl-CoA epimerase: GL4_1718.
2-Octaprenyl-6-methoxy-1,4-benzoquinone <=> 2-Octaprenyl-3-methyl-6-methoxy-1,4-benzoquinone. 2-Octaprenyl-6-methoxy-1,4-benzoquinone + S-Adenosyl-L-methionine <=> 2-Octaprenyl-3-methyl-6-methoxy-1,4-benzoquinone + S-Adenosyl-L-homocysteine (R04990). Catalysed by demethylmenaquinone methyltransferase / 2-methoxy-6-polyprenyl-1,4-benzoquinol methylase: GL4_0687.
2-Octaprenyl-3-methyl-5-hydroxy-6-methoxy-1,4-benzoquinone <=> Ubiquinone-8. 2-Octaprenyl-3-methyl-5-hydroxy-6-methoxy-1,4-benzoquinone + S-Adenosyl-L-methionine <=> Ubiquinone-8 + S-Adenosyl-L-homocysteine (R05614, EC 2.1.1.64). Catalysed by 2-polyprenyl-6-hydroxyphenyl methylase / 3-demethylubiquinone-9 3-methyltransferase: GL4_3274.
Ethanol <=> Acetaldehyde. Ethanol + 2 Ferricytochrome cL <=> Acetaldehyde + 2 Ferrocytochrome cL + 2 H+ (R09127, EC 1.1.2.7). Catalysed by methanol dehydrogenase (cytochrome c) subunit 1: GL4_0421; methanol dehydrogenase (cytochrome c) subunit 2: GL4_0424.
UDP-glucose <=> D-Glucose 1-phosphate. UTP + D-Glucose 1-phosphate <=> Diphosphate + UDP-glucose (R00289, EC 2.7.7.9). Catalysed by UTP--glucose-1-phosphate uridylyltransferase: GL4_3129.
UDP-glucose <=> alpha,alpha'-Trehalose 6-phosphate. UDP-glucose + alpha-D-Glucose 6-phosphate <=> UDP + alpha,alpha'-Trehalose 6-phosphate (R02737, EC 2.4.1.15). Catalysed by trehalose 6-phosphate synthase: GL4_2749.
alpha,alpha'-Trehalose 6-phosphate <=> alpha,alpha-Trehalose. alpha,alpha'-Trehalose 6-phosphate + H2O <=> alpha,alpha-Trehalose + Orthophosphate (R02778, EC 3.1.3.12). Catalysed by trehalose 6-phosphate phosphatase: GL4_2748.
Links UDP-glucose and UDP-6-sulfoquinovose. UDP-glucose + Sulfite <=> UDP-6-sulfoquinovose + H2O (R05775, EC 3.13.1.1). Catalysed by UDP-sulfoquinovose synthase: GL4_0235, GL4_2808.
Prephytoene diphosphate <=> all-trans-Phytoene + Diphosphate (R07270, EC 2.5.1.32). Catalysed by 15-cis-phytoene synthase: GL4_1837.
Enzyme N6-(dihydrolipoyl)lysine + NAD+ <=> Enzyme N6-(lipoyl)lysine + NADH + H+ (R07618, EC 1.8.1.4). Catalysed by dihydrolipoyl dehydrogenase: GL4_2138.

[Other genes on the map]
GL4_1047: pyruvate, orthophosphate dikinase [K01006; EC 2.7.9.1]
GL4_1980: phosphate acyltransferase [K03621; EC 2.3.1.274]
GL4_2769: N-carbamoylputrescine amidase [K12251; EC 3.5.1.53]

[Modules complete in this genome]
Valine/isoleucine biosynthesis, pyruvate => valine / 2-oxobutanoate => isoleucine (M00019)
Cysteine biosynthesis, serine => cysteine (M00021)
Shikimate pathway, phosphoenolpyruvate + erythrose-4P => chorismate (M00022)
Tryptophan biosynthesis, chorismate => tryptophan (M00023)
C10-C20 isoprenoid biosynthesis, bacteria (M00364)
Histidine biosynthesis, PRPP => histidine (M00026)
Pantothenate biosynthesis, valine/L-aspartate => pantothenate (M00119)
Threonine biosynthesis, aspartate => homoserine => threonine (M00018)
C5 isoprenoid biosynthesis, non-mevalonate pathway (M00096)
Leucine biosynthesis, 2-oxoisovalerate => 2-oxoisocaproate (M00432)
